A KEGG organism pathway
Organism: Cobetia sp. cqz5-12 (Prokaryotes > Bacteria > other Gammaproteobacteria > Cobetia)
Projected from a reference pathway through KEGG orthologs, so not all of it need apply to this organism.
Only part of this genome's gene assignments is listed here.

Reaction sequence 1:
1. D-Erythrose 4-phosphate <=> 4-Phospho-D-erythronate. D-Erythrose 4-phosphate + NAD+ + H2O <=> 4-Phospho-D-erythronate + NADH + H+ (R01825, EC 1.2.1.72). Catalysed by D-erythrose 4-phosphate dehydrogenase: F8A90_16970.
2. 4-Phospho-D-erythronate <=> 2-Oxo-3-hydroxy-4-phosphobutanoate. 4-Phospho-D-erythronate + NAD+ <=> 2-Oxo-3-hydroxy-4-phosphobutanoate + NADH + H+ (R04210, EC 1.1.1.290). Catalysed by erythronate-4-phosphate dehydrogenase: pdxB (F8A90_14115).
3. 2-Oxo-3-hydroxy-4-phosphobutanoate <=> O-Phospho-4-hydroxy-L-threonine. O-Phospho-4-hydroxy-L-threonine + 2-Oxoglutarate <=> 2-Oxo-3-hydroxy-4-phosphobutanoate + L-Glutamate (R05085, EC 2.6.1.52). Catalysed by phosphoserine aminotransferase: serC (F8A90_13515).
4. O-Phospho-4-hydroxy-L-threonine => 2-Amino-3-oxo-4-phosphonooxybutyrate. O-Phospho-4-hydroxy-L-threonine + NAD+ <=> 2-Amino-3-oxo-4-phosphonooxybutyrate + NADH + H+ (R05681, EC 1.1.1.262). Catalysed by 4-hydroxythreonine-4-phosphate dehydrogenase: F8A90_11150, pdxA (F8A90_15190).
5. 2-Amino-3-oxo-4-phosphonooxybutyrate => 3-Amino-2-oxopropyl phosphate. 2-Amino-3-oxo-4-phosphonooxybutyrate <=> 3-Amino-2-oxopropyl phosphate + CO2 (R07406, EC 1.1.1.262). Catalysed by 4-hydroxythreonine-4-phosphate dehydrogenase: F8A90_11150, pdxA.
6. 3-Amino-2-oxopropyl phosphate => Pyridoxine phosphate. 3-Amino-2-oxopropyl phosphate + 1-Deoxy-D-xylulose 5-phosphate <=> Pyridoxine phosphate + Orthophosphate + 2 H2O (R05838, EC 2.6.99.2). Catalysed by pyridoxine 5-phosphate synthase: pdxJ (F8A90_04625).
7. Pyridoxine phosphate => Pyridoxal phosphate. Pyridoxine phosphate + Oxygen <=> Hydrogen peroxide + Pyridoxal phosphate (R00278, EC 1.4.3.5). Catalysed by pyridoxamine 5'-phosphate oxidase: pdxH (F8A90_08570).

Further reactions:
O-Phospho-4-hydroxy-L-threonine => 4-Hydroxy-L-threonine. O-Phospho-4-hydroxy-L-threonine + H2O <=> 4-Hydroxy-L-threonine + Orthophosphate (R05086, EC 4.2.3.1). Catalysed by threonine synthase: F8A90_16020.
Pyridoxine <=> Pyridoxal. Pyridoxine + Oxygen <=> Pyridoxal + Hydrogen peroxide (R01711, EC 1.4.3.5). Catalysed by pyridoxamine 5'-phosphate oxidase: pdxH.
Pyridoxamine phosphate => Pyridoxal phosphate. Pyridoxamine phosphate + H2O + Oxygen <=> Pyridoxal phosphate + Ammonia + Hydrogen peroxide (R00277, EC 1.4.3.5). Catalysed by pyridoxamine 5'-phosphate oxidase: pdxH.
Pyridoxamine <=> Pyridoxal. Pyridoxamine + H2O + Oxygen <=> Pyridoxal + Ammonia + Hydrogen peroxide (R01710, EC 1.4.3.5). Catalysed by pyridoxamine 5'-phosphate oxidase: pdxH.

Name of this pathway: Vitamin B6 metabolism - Cobetia sp. cqz5-12
KEGG pathway cobc00750
Class: Metabolism > Metabolism of cofactors and vitamins

Modules complete in this genome:
Pyridoxal phosphate biosynthesis, erythrose-4P => pyridoxal-P (M00124)
